One subsystem of Path2Models BMID000000142650, a genome-scale metabolic model of Chlamydophila pneumoniae (strain LPCoLN): 3 reactions and 6 genes.
The model assigns no subsystems; reactions are grouped by the KEGG pathway of their KEGG reaction, so a group may be only a fragment of its pathway. Arrows are two-way because the pipeline did not curate directions.

1. Acetyl-CoA:carbon-dioxide ligase (ADP-forming), EC 6.4.1.2
   H(+) + malonyl-CoA(5-) + ADP + phosphate ⇌ acetyl-CoA(4-) + ATP + bicarbonate  (intracellular)
   Genes: CPK_ORF00562 or CPK_ORF00688 or CPK_ORF00689 or CPK_ORF00923

2. Succinate:CoA ligase (ADP-forming), EC 6.2.1.4, 6.2.1.5
   ADP + phosphate + succinyl-CoA(5-) ⇌ CoA + succinate(2-) + ATP  (intracellular)
   Genes: CPK_ORF00387 or CPK_ORF00388

3. Succinate:CoA ligase (GDP-forming), EC 6.2.1.4
   H(+) + CoA + succinate(2-) + GTP ⇌ GDP(2-) + phosphate + succinyl-CoA(5-)  (intracellular)
   Genes: CPK_ORF00387 or CPK_ORF00388

Genes: CPK_ORF00387, CPK_ORF00388, CPK_ORF00562, CPK_ORF00688, CPK_ORF00689, CPK_ORF00923

Subsystem: Propanoate metabolism